One subsystem of Path2Models BMID000000141124, a genome-scale metabolic model of Geobacter sp. (strain FRC-32): 12 reactions and 11 genes.
The model assigns no subsystems; reactions are grouped by the KEGG pathway of their KEGG reaction, so a group may be only a fragment of its pathway. Arrows are two-way because the pipeline did not curate directions.

reaction | equation | compartment | EC | gene rule | PMID
D-glyceraldehyde-3-phosphate aldose-ketose-isomerase | glycerone phosphate ⇌ D-glyceraldehyde 3-phosphate | intracellular | 5.3.1.1 | Geob_2899 | -
ATP:D-fructose-6-phosphate 1-phosphotransferase | H(+) + D-fructofuranose 1,6-bisphosphate(4-) + ADP ⇌ ATP + beta-D-fructofuranose 6-phosphate(2-) | intracellular | 2.7.1.11 | Geob_2879 or Geob_3464 or Geob_3759 or Geob_2766 | -
D-Fructose-1,6-bisphosphate 1-phosphohydrolase | H2O + D-fructofuranose 1,6-bisphosphate(4-) ⇌ beta-D-fructofuranose 6-phosphate(2-) + phosphate | intracellular | 3.1.3.11 | Geob_2766 or Geob_2879 or Geob_3464 or Geob_3759 | -
D-mannose-6-phosphate aldose-ketose-isomerase | beta-D-fructofuranose 6-phosphate(2-) ⇌ D-mannopyranose 6-phosphate(2-) | intracellular | 5.3.1.8 | Geob_1872 | -
Protein-N(pai)-phosphohistidine:sugar N(pai)-phosphotransferase | 2 H(+) + D-mannopyranose 6-phosphate(2-) + Protein histidine ⇌ D-mannopyranose + Protein N(pi)-phospho-L-histidine | intracellular | 2.7.1.69 | Geob_2285 | -
ATP:D-mannose 6-phosphotransferase | H(+) + D-mannopyranose 6-phosphate(2-) + ADP ⇌ D-mannopyranose + ATP | intracellular | 2.7.1.1, 2.7.1.7 | Geob_2285 | -
D-mannose 6-phosphate 1,6-phosphomutase | alpha-D-mannose 1-phosphate(2-) ⇌ D-mannopyranose 6-phosphate(2-) | intracellular | 5.4.2.8 | Geob_1007 | -
diphosphate:D-fructose-6-phosphate 1-phosphotransferase | H(+) + D-fructofuranose 1,6-bisphosphate(4-) + phosphate ⇌ diphosphate(3-) + beta-D-fructofuranose 6-phosphate(2-) | intracellular | 2.7.1.90 | Geob_2766 or Geob_2879 or Geob_3464 or Geob_3759 | -
GTP:alpha-D-mannose-1-phosphate guanylyltransferase | H(+) + GTP + alpha-D-mannose 1-phosphate(2-) ⇌ diphosphate(3-) + GDP-alpha-D-mannose | intracellular | 2.7.7.13 | Geob_1007 or Geob_1874 | -
GDP-mannose 4,6-hydro-lyase (GDP-4-dehydro-6-deoxy-D-mannose-forming) | H2O + GDP-4-dehydro-6-deoxy-alpha-D-mannose(2-) ⇌ GDP-alpha-D-mannose | intracellular | 4.2.1.47 | Geob_2121 | -
GDP:D-mannose-1-phosphate guanylyltransferase | H(+) + GDP-alpha-D-mannose + phosphate ⇌ H(+) + GDP(2-) + alpha-D-mannose 1-phosphate(2-) | intracellular | 2.7.7.22 | Geob_1007 or Geob_1874 | -
GDP-L-fucose:NADP+ 4-oxidoreductase (3,5-epimerizing) | H(+) + GDP-4-dehydro-6-deoxy-alpha-D-mannose(2-) + NADPH ⇌ GDP-beta-L-fucose(2-) + NADP(+) | intracellular | 1.1.1.271 | Geob_2123 | -

Genes: Geob_2899, Geob_2879, Geob_3464, Geob_3759, Geob_2766, Geob_2285, Geob_1872, Geob_1007, Geob_2123, Geob_2121, Geob_1874

Subsystem: Fructose and mannose metabolism